One subsystem of NP_bin_38_pep (JianfengLiu1/Biohydrogen_GEMs_iMeta), a genome-scale metabolic model of an organism or community that the file does not name: 16 reactions and 1 gene.
The model file names no subsystems; reactions are grouped by the subsystem or pathway that their identifiers have in BiGG, VMH, KEGG or MetaCyc, so a group may be only a fragment of its pathway.

1. 5-methyltetrahydropteroyltriglutamate methyltransferase
   S-Adenosyl-L-homocysteine + H+ + 5 Methyltetrahydropteroyltri L glutamate C25H36N8O12 ⇌ S-Adenosyl-L-methionine + Tetrahydropteroyltri L glutamate C24H34N8O12  (cytosol)

2. Phospho-threonine phosphatase
   H2O + L-Threonine O-3-phosphate ⇌ Phosphate + L-Threonine  (cytosol)
   Genes: NP_bin_38_GM000172

3. Homocitrate synthase
   Acetyl-CoA + 2-Oxoglutarate + H2O → 2 Hydroxybutane 1 2 4 tricarboxylate + CoA + H+  (cytosol)

4. Phosphoserine:homoserine phosphotransferase
   L-Homoserine + O-Phospho-L-serine → O-Phospho-L-homoserine + L-Serine  (cytosol)

5. Threonine synthase
   H2O + O-Phospho-L-homoserine → H+ + Phosphate + L-Threonine  (cytosol)

6. Aspartate transaminase
   2-Oxoglutarate + L-Cysteine + H+ ⇌ Mercaptopyruvate + L-Glutamate  (cytosol)

7. Histidinol-phosphatase
   H2O + L-Histidinol phosphate → L-Histidinol + H+ + Phosphate  (cytosol)

8. L-Aspartate 2-oxoglutarate aminotransferase
   L-Arogenate + Oxaloacetate ⇌ L-Aspartate + Prephenate  (cytosol)

9. Argininosuccinate synthase, reversible
   L-Aspartate + ATP + L-Citrulline → AMP + N(omega)-(L-Arginino)succinate + Diphosphate  (cytosol)

10. Ornithine cyclodeaminase
   Ornithine → H+ + Ammonium + L-Proline  (cytosol)

11. Proline oxidase (L-proline, NADP), EC 1.5.1.2
   NADP+ + L-Proline → 1-Pyrroline-5-carboxylate + 2 H+ + NADPH  (cytosol)
   Rhea http://identifiers.org/rhea/14109,http://identifiers.org/rhea/14110,http://identifiers.org/rhea/14111,http://identifiers.org/rhea/14112

12. Aspartate-semialdehyde dehydrogenase
   4-Phospho-L-aspartate + NADPH ⇌ L-Aspartate 4-semialdehyde + NADP+ + Phosphate  (cytosol)

13. 3-deoxy-D-arabino-heptulosonate 7-phosphate synthetase
   D-Erythrose 4-phosphate + H2O + Phosphoenolpyruvate → 2-Dehydro-3-deoxy-D-arabino-heptonate 7-phosphate + H+ + Phosphate  (cytosol)

14. 3-dehydroquinate synthase
   2-Dehydro-3-deoxy-D-arabino-heptonate 7-phosphate → 3-Dehydroquinate + H+ + Phosphate  (cytosol)

15. 3-phosphoshikimate 1-carboxyvinyltransferase
   Phosphoenolpyruvate + Shikimate 5-phosphate ⇌ 5-O-(1-Carboxyvinyl)-3-phosphoshikimate + H+ + Phosphate  (cytosol)

16. Chorismate synthase
   5-O-(1-Carboxyvinyl)-3-phosphoshikimate → Chorismate + H+ + Phosphate  (cytosol)

Subsystem: Amino Acid Metabolism